Valine, leucine and isoleucine degradation in Conexibacter woesei (strain DSM 14684 / JCM 11494 / NBRC 100937 / ID131577)
Subsystem of Path2Models BMID000000141596, a genome-scale metabolic model of Conexibacter woesei (strain DSM 14684 / JCM 11494 / NBRC 100937 / ID131577). It holds 34 reactions and 88 genes.
The model assigns no subsystems; reactions are grouped by the KEGG pathway of their KEGG reaction, so a group may be only a fragment of its pathway. Arrows are two-way because the pipeline did not curate directions.

1. succinyl-CoA:acetoacetate CoA-transferase (MNXR3946_i), EC 2.8.3.5
   acetoacetate + succinyl-CoA(5-) <-> acetoacetyl-CoA(4-) + succinate(2-)  (intracellular)
   Genes: Cwoe_0350 or Cwoe_0351

2. Acetyl-CoA:acetyl-CoA C-acetyltransferase (MNXR341_i), EC 2.3.1.16, 2.3.1.9
   CoA + acetoacetyl-CoA(4-) <-> 2 acetyl-CoA(4-)  (intracellular)
   Genes: Cwoe_0195 or Cwoe_0305 or Cwoe_1504 or Cwoe_2056 or Cwoe_2347 or Cwoe_2359 or Cwoe_4001 or Cwoe_4643 or Cwoe_4698

3. (S)-3-hydroxy-3-methylglutaryl-CoA acetoacetate-lyase (acetyl-CoA-forming) (MNXR2984_i), EC 4.1.3.4
   acetoacetate + acetyl-CoA(4-) <-> (3S)-3-hydroxy-3-methylglutaryl-CoA(5-)  (intracellular)
   Genes: Cwoe_0233 or Cwoe_3976 or Cwoe_4125 or MetaCyc_GH82_233_MONOMER

4. (S)-3-Hydroxy-3-methylglutaryl-CoA hydro-lyase (trans-3-methylglutaconyl-CoA-forming) (MNXR31881_i), EC 4.2.1.18
   H2O + 3-methylglutaconyl-CoA <-> (3S)-3-hydroxy-3-methylglutaryl-CoA(5-)  (intracellular)

5. acetyl-CoA:propanoyl-CoA 2-C-acetyltransferase (MNXR342_i), EC 2.3.1.16, 2.3.1.9
   CoA + 2-methylacetoacetyl-CoA(4-) <-> acetyl-CoA(4-) + propionyl-CoA(4-)  (intracellular)
   Genes: Cwoe_2064

6. (S)-Methylmalonate semialdehyde:NAD+ oxidoreductase (CoA-propanoylating) (MNXR3609_i), EC 1.2.1.27
   CoA + NAD(+) + (S)-methylmalonate semialdehyde <-> NADH(2-) + CO(2) + propionyl-CoA(4-)  (intracellular)
   Genes: Cwoe_4236 or Cwoe_5451

7. R07603 (MNXR60447_i), EC 1.2.4.4
   2 H(+) + (S)-3-methyl-2-oxovalerate + Thiamine diphosphate <-> CO(2) + 2-Methyl-1-hydroxybutyl-TPP  (intracellular)
   Genes: Cwoe_0566 or Cwoe_0746 or Cwoe_4402 or Cwoe_0768 or Cwoe_3447 or Cwoe_4396

8. R07604 (MNXR60448_i), EC 1.2.4.4
   H(+) + [Dihydrolipoyllysine-residue (2-methylpropanoyl)transferase] S-(2-methylbutanoyl)dihydrolipoyllysine + Thiamine diphosphate <-> 2-Methyl-1-hydroxybutyl-TPP + Enzyme N6-(lipoyl)lysine  (intracellular)
   Genes: Cwoe_0566 or Cwoe_0746 or Cwoe_4402 or Cwoe_0768 or Cwoe_3447 or Cwoe_4396

9. enzyme N6-(dihydrolipoyl)lysine:NAD+ oxidoreductase (MNXR60456_i), EC 1.8.1.4
   H(+) + NADH(2-) + Enzyme N6-(lipoyl)lysine <-> dihydrolipoylprotein + NAD(+)  (intracellular)
   Genes: Cwoe_0768 or Cwoe_3447 or Cwoe_4396 or Cwoe_0745 or Cwoe_1042 or Cwoe_4401 or Cwoe_4711 or Cwoe_4712 or Cwoe_0566 or Cwoe_0746 or Cwoe_4402 or Cwoe_0670 or Cwoe_0747 or Cwoe_0765 or Cwoe_1033 or Cwoe_1034 or Cwoe_1943 or Cwoe_1944 or Cwoe_2191 or Cwoe_2192 or Cwoe_2193 or Cwoe_2771 or Cwoe_2772 or Cwoe_3932 or Cwoe_3933 or Cwoe_4082 or Cwoe_4083 or Cwoe_4318 or Cwoe_4319 or Cwoe_4397 or Cwoe_4398 or Cwoe_4399 or Cwoe_5071 or Cwoe_5072 or Cwoe_5078 or Cwoe_5079 or Cwoe_5080 or Cwoe_5215 or Cwoe_5216

10. (S)-2-methylbutanoyl-CoA:enzyme N6-(dihydrolipoyl)lysine S-(2-methylbutanoyl)transferase (MNXR59455_i), EC 2.3.1.168
   dihydrolipoylprotein + 2-methylbutanoyl-CoA <-> CoA + [Dihydrolipoyllysine-residue (2-methylpropanoyl)transferase] S-(2-methylbutanoyl)dihydrolipoyllysine  (intracellular)
   Genes: Cwoe_0566 or Cwoe_0746 or Cwoe_0768 or Cwoe_3447 or Cwoe_4396 or Cwoe_4402

11. (3R)-beta-leucine:NAD+ oxidoreductase(deaminating) (MNXR15507_i), EC 1.4.1.9
   H2O + (3R)-beta-leucine zwitterion + NAD(+) <-> H(+) + NADH(2-) + NH4(+) + 3-oxo-4-methylpentanoate  (intracellular)
   Genes: Cwoe_1545 or Cwoe_2247 or Cwoe_4384 or Cwoe_4404

12. L-leucine:NAD+ oxidoreductase (deaminating) (MNXR5732_i), EC 1.4.1.9
   H(+) + NADH(2-) + NH4(+) + 4-methyl-2-oxopentanoate <-> L-leucine zwitterion + H2O + NAD(+)  (intracellular)
   Genes: Cwoe_1545 or Cwoe_2247 or Cwoe_4384 or Cwoe_4404 or Cwoe_0188 or Cwoe_1218 or Cwoe_3547 or Cwoe_5918

13. L-Leucine:2-oxoglutarate aminotransferase (MNXR31792_i), EC 2.6.1.42, 2.6.1.6, 2.6.1.67
   4-methyl-2-oxopentanoate + L-glutamate <-> L-leucine zwitterion + 2-oxoglutarate  (intracellular)
   Genes: Cwoe_0188 or Cwoe_1218 or Cwoe_3547 or Cwoe_5918 or Cwoe_1545 or Cwoe_2247 or Cwoe_4384 or Cwoe_4404 or MetaCyc_GH82_1228_MONOMER or MetaCyc_GH82_3571_MONOMER

14. L-Valine:2-oxoglutarate aminotransferase (MNXR32586_i), EC 2.6.1.42, 2.6.1.6
   3-methyl-2-oxobutanoate + L-glutamate <-> L-valine zwitterion + 2-oxoglutarate  (intracellular)
   Genes: Cwoe_0188 or Cwoe_1218 or Cwoe_3547 or Cwoe_5918 or Cwoe_1545 or Cwoe_2247 or Cwoe_4384 or Cwoe_4404 or MetaCyc_GH82_1228_MONOMER or MetaCyc_GH82_3571_MONOMER

15. L-Isoleucine:2-oxoglutarate aminotransferase (MNXR31743_i), EC 2.6.1.42, 2.6.1.67
   2-oxoglutarate + L-isoleucine zwitterion <-> (S)-3-methyl-2-oxovalerate + L-glutamate  (intracellular)
   Genes: Cwoe_0188 or Cwoe_1218 or Cwoe_3547 or Cwoe_5918 or Cwoe_1545 or Cwoe_2247 or Cwoe_4384 or Cwoe_4404 or MetaCyc_GH82_1228_MONOMER or MetaCyc_GH82_3571_MONOMER

16. L-Isoleucine:oxygen oxidoreductase (deaminating) (MNXR5949_i), EC 1.4.3.2
   H2O + L-isoleucine zwitterion + dioxygen <-> NH4(+) + hydrogen peroxide + (S)-3-methyl-2-oxovalerate  (intracellular)
   Genes: Cwoe_0188 or Cwoe_1218 or Cwoe_3547 or Cwoe_5918

17. L-Valine:NAD+ oxidoreductase(deaminating) (MNXR14818_i), EC 1.4.1.23, 1.4.1.9
   H(+) + NADH(2-) + NH4(+) + 3-methyl-2-oxobutanoate <-> L-valine zwitterion + H2O + NAD(+)  (intracellular)
   Genes: Cwoe_1545 or Cwoe_2247 or Cwoe_4384 or Cwoe_4404 or Cwoe_0188 or Cwoe_1218 or Cwoe_3547 or Cwoe_5918

18. 3-Hydroxy-2-methylpropanoate:NAD+ oxidoreductase (MNXR2960_i), EC 1.1.1.31, 1.1.1.35
   3-hydroxy-2-isobutyrate + NAD(+) <-> H(+) + NADH(2-) + (S)-methylmalonate semialdehyde  (intracellular)
   Genes: Cwoe_1505 or MetaCyc_GH82_3318_MONOMER

19. (S)-Methylmalonate semialdehyde:NAD+ oxidoreductase (MNXR15472_i), EC 1.2.1.3
   H2O + NAD(+) + (S)-methylmalonate semialdehyde <-> 2 H(+) + NADH(2-) + methylmalonate(2-)  (intracellular)
   Genes: Cwoe_2249 or Cwoe_2635

20. (2S,3S)-3-hydroxy-2-methylbutanoyl-CoA:NAD+ oxidoreductase (MNXR2909_i), EC 1.1.1.178, 1.1.1.35
   H(+) + NADH(2-) + 2-methylacetoacetyl-CoA(4-) <-> (2S,3S)-3-hydroxy-2-methylbutanoyl-CoA(4-) + NAD(+)  (intracellular)
   Genes: Cwoe_1505

21. (2S,3S)-3-Hydroxy-2-methylbutanoyl-CoA hydro-liase (MNXR1873_i), EC 4.2.1.17
   H2O + 2-methylbut-2-enoyl-CoA <-> (2S,3S)-3-hydroxy-2-methylbutanoyl-CoA(4-)  (intracellular)
   Genes: Cwoe_1505 or Cwoe_2349 or Cwoe_2352 or Cwoe_2696 or Cwoe_2706 or Cwoe_3837 or Cwoe_4725

22. L-3-amino-isobutanoate:2-oxoglutarate aminotransferase (MNXR30457_i), EC 2.6.1.22
   2-oxoglutarate + (S)-3-aminoisobutyric acid zwitterion <-> L-glutamate + (S)-methylmalonate semialdehyde  (intracellular)
   Genes: MetaCyc_GH82_4272_MONOMER

23. R07600 (MNXR60444_i), EC 1.2.4.4
   H(+) + [Dihydrolipoyllysine-residue (2-methylpropanoyl)transferase] S-(2-methylpropanoyl)dihydrolipoyllysine + Thiamine diphosphate <-> 2-Methyl-1-hydroxypropyl-TPP + Enzyme N6-(lipoyl)lysine  (intracellular)
   Genes: Cwoe_0566 or Cwoe_0746 or Cwoe_4402

24. R07599 (MNXR60443_i), EC 1.2.4.4
   2 H(+) + 3-methyl-2-oxobutanoate + Thiamine diphosphate <-> CO(2) + 2-Methyl-1-hydroxypropyl-TPP  (intracellular)
   Genes: Cwoe_0566 or Cwoe_0746 or Cwoe_4402

25. R07601 (MNXR60445_i), EC 1.2.4.4
   2 H(+) + 4-methyl-2-oxopentanoate + Thiamine diphosphate <-> CO(2) + 3-Methyl-1-hydroxybutyl-TPP  (intracellular)
   Genes: Cwoe_0566 or Cwoe_0746 or Cwoe_4402

26. R07602 (MNXR60446_i), EC 1.2.4.4
   H(+) + [Dihydrolipoyllysine-residue (2-methylpropanoyl)transferase] S-(3-methylbutanoyl)dihydrolipoyllysine + Thiamine diphosphate <-> 3-Methyl-1-hydroxybutyl-TPP + Enzyme N6-(lipoyl)lysine  (intracellular)
   Genes: Cwoe_0566 or Cwoe_0746 or Cwoe_4402

27. 3-Methylcrotonoyl-CoA:carbon-dioxide ligase (ADP-forming) (MNXR35990_i), EC 6.4.1.4
   H(+) + ADP + phosphate + 3-methylglutaconyl-CoA <-> ATP + 3-methylbut-2-enoyl-CoA + bicarbonate  (intracellular)
   Genes: Cwoe_0235

28. 3-Hydroxyisopentyl-CoA hydro-lyase (MNXR5605_i), EC 4.2.1.17
   H2O + 3-methylbut-2-enoyl-CoA <-> 3-hydroxyisovaleryl-CoA  (intracellular)
   Genes: Cwoe_1505 or Cwoe_2349 or Cwoe_2352 or Cwoe_2696 or Cwoe_2706 or Cwoe_3837 or Cwoe_4725

29. 3-methylbutanoyl-CoA:(acceptor) 2,3-oxidoreductase (MNXR54968_i), EC 1.3.8.4, 1.3.8.7, 1.3.99.10, 1.3.99.3
   H(+) + isovaleryl-CoA + FAD <-> H(+) + FADH2 + 3-methylbut-2-enoyl-CoA  (intracellular)
   Genes: Cwoe_0199 or Cwoe_0834 or Cwoe_1659 or Cwoe_4008

30. (R)-Methylmalonyl-CoA CoA-carbonylmutase (MNXR3604_i), EC 5.4.99.2
   succinyl-CoA(5-) <-> (R)-methylmalonyl-CoA(5-)  (intracellular)
   Genes: Cwoe_0843 or Cwoe_2289 or Cwoe_4641 or Cwoe_5523

31. Methylmalonyl-CoA epimerase (MNXR3601_i), EC 5.1.99.1
   (R)-methylmalonyl-CoA(5-) <-> (S)-methylmalonyl-CoA(5-)  (intracellular)
   Genes: Cwoe_5865

32. (S)-3-Hydroxyisobutyryl-CoA hydro-lyase (MNXR32870_i), EC 4.2.1.17
   H2O + methacrylyl-CoA <-> (S)-3-hydroxyisobutyryl-CoA  (intracellular)
   Genes: Cwoe_1505 or Cwoe_2349 or Cwoe_2352 or Cwoe_2696 or Cwoe_2706 or Cwoe_3837 or Cwoe_4725

33. 2-methylpropanoyl-CoA:(acceptor) 2,3-oxidoreductase (MNXR59384_i), EC 1.3.8.1, 1.3.8.7, 1.3.99.-, 1.3.99.12
   AH2 + methacrylyl-CoA <-> isobutyryl-CoA + an oxidized electron acceptor  (intracellular)
   Genes: Cwoe_0199 or Cwoe_0834 or Cwoe_1659 or Cwoe_4008

34. (S)-2-methylbutanoyl-CoA:acceptor 2,3-oxidoreductase (MNXR57763_i), EC 1.3.8.1, 1.3.8.7, 1.3.99.12, 1.3.99.2, 1.3.99.3
   AH2 + 2-methylbut-2-enoyl-CoA <-> 2-methylbutanoyl-CoA + an oxidized electron acceptor  (intracellular)
   Genes: Cwoe_0199 or Cwoe_0834 or Cwoe_1659 or Cwoe_4008

Genes: Cwoe_0768, Cwoe_3447, Cwoe_4396, Cwoe_0745, Cwoe_1042, Cwoe_4401, Cwoe_4711, Cwoe_4712, Cwoe_0566, Cwoe_0746, Cwoe_4402, Cwoe_0670, Cwoe_0747, Cwoe_0765, Cwoe_1033, Cwoe_1034, Cwoe_1943, Cwoe_1944, Cwoe_2191, Cwoe_2192, Cwoe_2193, Cwoe_2771, Cwoe_2772, Cwoe_3932, Cwoe_3933, Cwoe_4082, Cwoe_4083, Cwoe_4318, Cwoe_4319, Cwoe_4397, Cwoe_4398, Cwoe_4399, Cwoe_5071, Cwoe_5072, Cwoe_5078, Cwoe_5079, Cwoe_5080, Cwoe_5215, Cwoe_5216, Cwoe_0195, Cwoe_0305, Cwoe_1504, Cwoe_2056, Cwoe_2347, Cwoe_2359, Cwoe_4001, Cwoe_4643, Cwoe_4698, Cwoe_0233, Cwoe_3976, Cwoe_4125, MetaCyc_GH82_233_MONOMER, Cwoe_0350, Cwoe_0351, Cwoe_1545, Cwoe_2247, Cwoe_4384, Cwoe_4404, Cwoe_0235, Cwoe_1505, Cwoe_2349, Cwoe_2352, Cwoe_2696, Cwoe_2706, Cwoe_3837, Cwoe_4725, Cwoe_0188, Cwoe_1218, Cwoe_3547, Cwoe_5918, MetaCyc_GH82_1228_MONOMER, MetaCyc_GH82_3571_MONOMER, Cwoe_2064, MetaCyc_GH82_3318_MONOMER, Cwoe_0843, Cwoe_2289, Cwoe_4641, Cwoe_5523, Cwoe_5865, Cwoe_2249, Cwoe_2635, Cwoe_4236, Cwoe_5451, Cwoe_0199, Cwoe_0834, Cwoe_1659, Cwoe_4008, MetaCyc_GH82_4272_MONOMER